Path2Models BMID000000142464: Tryptophan metabolism
Organism: Legionella pneumophila subsp. pneumophila (strain Philadelphia 1 / ATCC 33152 / DSM 7513)
9 reactions and 14 genes.
The model assigns no subsystems; reactions are grouped by the KEGG pathway of their KEGG reaction, so a group may be only a fragment of its pathway. Arrows are two-way because the pipeline did not curate directions.

- H2O + crotonoyl-CoA(4-) <=> (S)-3-hydroxybutanoyl-CoA(4-) in the intracellular. (S)-3-Hydroxybutanoyl-CoA hydro-lyase (EC 4.2.1.-, 4.2.1.116, 4.2.1.17, 4.2.1.55), encoded by LPE509_01600 or LPE509_02343.
- H(+) + NADH(2-) + acetoacetyl-CoA(4-) <=> (S)-3-hydroxybutanoyl-CoA(4-) + NAD(+) in the intracellular. (S)-3-Hydroxybutanoyl-CoA:NAD+ oxidoreductase (EC 1.1.1.157, 1.1.1.211, 1.1.1.35), encoded by LPE509_01600 or LPE509_01851 or LPE509_01245.
- CoA + 2-oxoadipate(2-) + NAD(+) <=> NADH(2-) + CO(2) + glutaryl-CoA(5-) in the intracellular. 2-oxoadipate dehydrogenase complex (EC 1.2.1.52, 1.2.4.2, 1.8.1.4, 2.3.1.61), encoded by LPE509_02682.
- CO(2) + crotonoyl-CoA(4-) + a reduced electron-transfer flavoprotein <=> Electron-transferring flavoprotein + glutaryl-CoA(5-) in the intracellular. Glutaryl-CoA:(acceptor) 2,3-oxidoreductase (decarboxylating) (EC 1.3.8.6, 1.3.99.7), encoded by LPE509_00461.
- H(+) + 3-(indol-3-yl)pyruvate <=> CO(2) + indole-3-acetaldehyde in the intracellular. 3-(indol-3-yl)pyruvate carboxy-lyase [(2-indol-3-yl)acetaldehyde-forming] (EC 4.1.1.43, 4.1.1.74), encoded by LPE509_02013.
- CoA + acetoacetyl-CoA(4-) <=> 2 acetyl-CoA(4-) in the intracellular. Acetyl-CoA:acetyl-CoA C-acetyltransferase (EC 2.3.1.16, 2.3.1.9), encoded by LPE509_01362 or LPE509_01599.
- H2O + NADP(+) + 3-hydroxy-L-kynurenine zwitterion <=> H(+) + L-kynurenine zwitterion + dioxygen + NADPH in the intracellular. L-Kynurenine,NADPH:oxygen oxidoreductase (3-hydroxylating) (EC 1.14.13.9), encoded by LPE509_02320.
- 2 H(+) + 2 hydrogen peroxide + 2 superoxide + Cinnavalininate <=> 2 3-hydroxyanthranilate + 4 dioxygen in the intracellular. R02670 (EC 1.11.1.21, 1.11.1.6), encoded by LPE509_00682 or LPE509_03035.
- H2O + indole-3-acetamide <=> NH4(+) + indole-3-acetate in the intracellular. Indole-3-acetamide amidohydrolase (EC 3.5.1.4), encoded by LPE509_00174 or LPE509_00730.

Genes: LPE509_01600, LPE509_01851, LPE509_01245, LPE509_02343, LPE509_01362, LPE509_01599, LPE509_00461, LPE509_02013, LPE509_02682, LPE509_02320, LPE509_00174, LPE509_00730, LPE509_00682, LPE509_03035